Glycerophospholipid metabolism in Azoarcus sp. (strain BH72)
Subsystem of Path2Models BMID000000140289, a genome-scale metabolic model of Azoarcus sp. (strain BH72). It holds 20 reactions and 37 genes.
The model assigns no subsystems; reactions are grouped by the KEGG pathway of their KEGG reaction, so a group may be only a fragment of its pathway. Arrows are two-way because the pipeline did not curate directions.

1. CDP-diacylglycerol:L-serine 3-phosphatidyltransferase, EC 2.7.8.8
   H(+) + CMP + 3-sn-phosphatidyl-L-serine <=> a CDP-diacylglycerol + L-serine  (intracellular)
   Genes: azo3157 or MetaCyc_GCO7_3402_MONOMER
   KEGG R01800

2. CTP:phosphatidate cytidyltransferase, EC 2.7.7.41
   H(+) + diphosphate(3-) + a CDP-diacylglycerol <=> H(+) + a 1,2-diacylglycerol-3-phosphate + CTP(3-)  (intracellular)
   Genes: azo0668 or azo1904 or MetaCyc_GCO7_914_MONOMER or MetaCyc_GCO7_2150_MONOMER
   KEGG R01799

3. acyl-CoA:1-acyl-sn-glycerol-3-phosphate 2-O-acyltransferase, EC 2.3.1.51
   a 1,2-diacylglycerol-3-phosphate + CoA <=> 1-acyl-sn-glycerol 3-phosphate + acyl-CoA  (intracellular)
   Genes: azo0667 or azo0788 or azo0854 or MetaCyc_GCO7_913_MONOMER or MetaCyc_GCO7_1100_MONOMER
   KEGG R02241

4. acyl-CoA:sn-glycerol-3-phosphate 1-O-acyltransferase, EC 2.3.1.15
   CoA + 1-acyl-sn-glycerol 3-phosphate <=> acyl-CoA + sn-glycerol 3-phosphate(2-)  (intracellular)
   Genes: azo1622 or azo3223 or MetaCyc_GCO7_1868_MONOMER
   KEGG R00851

5. sn-Glycero-3-phosphoethanolamine glycerophosphohydrolase, EC 3.1.4.2, 3.1.4.46
   H2O + sn-glycero-3-phosphoethanolamine zwitterion <=> H(+) + ethanolamine + sn-glycerol 3-phosphate(2-)  (intracellular)
   Genes: azo1013 or azo2851
   KEGG R01470

6. ethanolamine ammonia-lyase (acetaldehyde-forming), EC 4.3.1.7
   NH4(+) + acetaldehyde <=> ethanolamine  (intracellular)
   Genes: azo3829 or azo3830 or MetaCyc_GCO7_4074_MONOMER or MetaCyc_GCO7_4075_MONOMER
   KEGG R00749

7. L-1-phosphatidylethanolamine:L-serine phosphatidyltransferase, EC 2.7.8.29
   ethanolamine + 3-sn-phosphatidyl-L-serine <=> sn-glycero-3-phosphoethanolamine zwitterion + L-serine  (intracellular)
   Genes: azo3549
   KEGG R07376

8. Phsophatidyl-L-serine carboxy-lyase, EC 4.1.1.65
   H(+) + 3-sn-phosphatidyl-L-serine <=> CO(2) + sn-glycero-3-phosphoethanolamine zwitterion  (intracellular)
   Genes: azo3549 or MetaCyc_GCO7_3794_MONOMER
   KEGG R02055

9. 2-Acyl-sn-glycero-3-phosphoethanolamine O-acyltransferase, EC 2.3.1.40
   2-acyl-sn-glycero-3-phosphoethanolamine + acyl-[acyl-carrier protein] <=> sn-glycero-3-phosphoethanolamine zwitterion + holo-[acyl-carrier protein]  (intracellular)
   Genes: azo0150
   KEGG R04864

10. sn-Glycerol-3-phosphate:NAD+ 2-oxidoreductase, EC 1.1.1.261, 1.1.1.8, 1.1.1.94
   H(+) + NADH(2-) + glycerone phosphate <=> sn-glycerol 3-phosphate(2-) + NAD(+)  (intracellular)
   Genes: azo2814
   KEGG R00842

11. sn-Glycerol-3-phosphate:NADP+ 2-oxidoreductase, EC 1.1.1.261, 1.1.1.94
   H(+) + NADPH + glycerone phosphate <=> NADP(+) + sn-glycerol 3-phosphate(2-)  (intracellular)
   Genes: azo2814 or MetaCyc_GCO7_3059_MONOMER
   KEGG R00844

12. sn-Glycerol-3-phosphate:(acceptor) 2-oxidoreductase, EC 1.1.5.3, 1.1.99.5
   H(+) + sn-glycerol 3-phosphate(2-) + FAD <=> H(+) + FADH2 + glycerone phosphate  (intracellular)
   Genes: azo2750
   KEGG R00848

13. Phosphatidylglycerophosphate phosphohydrolase, EC 3.1.3.27
   H2O + 3-(3-sn-phosphatidyl)-sn-glycerol 1-phosphate <=> sn-glycerol 3-phosphate(2-) + phosphate  (intracellular)
   Genes: azo0509 or MetaCyc_GCO7_755_MONOMER
   KEGG R02029

14. sn-Glycero-3-phosphocholine glycerophosphohydrolase, EC 3.1.4.2, 3.1.4.46
   H2O + L-alpha-glycerophosphocholine <=> H(+) + sn-glycerol 3-phosphate(2-) + choline  (intracellular)
   Genes: azo1013 or azo2851
   KEGG R01030

15. CDP-diacylglycerol:sn-glycerol-3-phosphate 3-phosphatidyltransferase, EC 2.7.8.5
   H(+) + CMP + 3-(3-sn-phosphatidyl)-sn-glycerol 1-phosphate <=> a CDP-diacylglycerol + sn-glycerol 3-phosphate(2-)  (intracellular)
   Genes: azo0663 or azo1649 or MetaCyc_GCO7_1895_MONOMER
   KEGG R01801

16. CDP-diacylglycerol:phosphatidylglycerol 3-phosphatidyltransferase, EC 2.7.8.-, 2.7.8.5
   H(+) + CMP + a cardiolipin <=> a CDP-diacylglycerol + sn-glycerol 3-phosphate(2-)  (intracellular)
   Genes: azo0743 or azo1753 or MetaCyc_GCO7_989_MONOMER or MetaCyc_GCO7_1999_MONOMER
   KEGG R02030

17. R07390, EC 2.7.8.-
   alditol + a cardiolipin <=> 2 sn-glycerol 3-phosphate(2-)  (intracellular)
   Genes: azo0743 or azo1753 or MetaCyc_GCO7_989_MONOMER or MetaCyc_GCO7_1999_MONOMER
   KEGG R07390

18. ATP:1,2-diacylglycerol 3-phosphotransferase, EC 2.7.1.107
   H(+) + a 1,2-diacylglycerol-3-phosphate + ADP <=> ATP + 1,2-diacyl-sn-glycerol  (intracellular)
   Genes: azo0859 or MetaCyc_GCO7_1105_MONOMER
   KEGG R02240

19. 1,2-diacyl-sn-glycerol 3-phosphate phosphohydrolase, EC 3.1.3.4, 3.1.3.81
   1,2-diacyl-sn-glycerol + phosphate <=> a 1,2-diacylglycerol-3-phosphate + H2O  (intracellular)
   Genes: azo0859
   KEGG R02239

20. CTP:1,2-diacyl-sn-glycerol 3-phosphotransferase, EC 2.7.1.174
   H(+) + a 1,2-diacylglycerol-3-phosphate + CDP <=> 1,2-diacyl-sn-glycerol + CTP(3-)  (intracellular)
   Genes: azo0859
   KEGG R09944

Genes: azo3157, MetaCyc_GCO7_3402_MONOMER, azo0667, azo0788, azo0854, MetaCyc_GCO7_913_MONOMER, MetaCyc_GCO7_1100_MONOMER, azo1622, azo3223, MetaCyc_GCO7_1868_MONOMER, azo0859, MetaCyc_GCO7_1105_MONOMER, azo1013, azo2851, azo2814, MetaCyc_GCO7_3059_MONOMER, azo2750, azo3829, azo3830, MetaCyc_GCO7_4074_MONOMER, MetaCyc_GCO7_4075_MONOMER, azo0509, MetaCyc_GCO7_755_MONOMER, azo0668, azo1904, MetaCyc_GCO7_914_MONOMER, MetaCyc_GCO7_2150_MONOMER, azo3549, MetaCyc_GCO7_3794_MONOMER, azo0150, azo0663, azo1649, MetaCyc_GCO7_1895_MONOMER, azo0743, azo1753, MetaCyc_GCO7_989_MONOMER, MetaCyc_GCO7_1999_MONOMER